Cysteine and methionine metabolism in Corynebacterium pseudotuberculosis CIP 52.97
Subsystem of Path2Models BMID000000142413, a genome-scale metabolic model of Corynebacterium pseudotuberculosis CIP 52.97. It holds 19 reactions and 17 genes.
The model assigns no subsystems; reactions are grouped by the KEGG pathway of their KEGG reaction, so a group may be only a fragment of its pathway. Arrows are two-way because the pipeline did not curate directions.

1. L-serine hydro-lyase (adding homocysteine; L-cystathionine-forming), EC 4.2.1.22
   H2O + L-cystathionine dizwitterion ⇌ homocysteine zwitterion + L-serine  (intracellular)
   Genes: CpCIP5297_0630

2. 5-Methyltetrahydrofolate:L-homocysteine S-methyltransferase, EC 2.1.1.13, 2.1.1.14
   L-methionine zwitterion + (6S)-5,6,7,8-tetrahydrofolate ⇌ homocysteine zwitterion + 5-methyltetrahydrofolate(2-)  (intracellular)
   Genes: CpCIP5297_1066

3. S-Adenosyl-L-homocysteine hydrolase, EC 3.3.1.1
   S-adenosyl-L-homocysteine + H2O ⇌ homocysteine zwitterion + adenosine  (intracellular)
   Genes: CpCIP5297_0527

4. O-acetyl-L-homoserine:hydrogen sulfide S-(3-amino-3-carboxypropyl)transferase, EC 2.5.1.49, 4.2.99.10, 4.2.99.8
   O-acetyl-L-homoserine zwitterion + hydrogen sulfide ⇌ homocysteine zwitterion + acetate  (intracellular)
   Genes: CpCIP5297_0468

5. O3-acetyl-L-serine:hydrogen-sulfide 2-amino-2-carboxyethyltransferase, EC 2.5.1.47, 2.5.1.49, 2.5.1.65, 4.2.99.8
   acetate + L-cysteine zwitterion ⇌ O-acetyl-L-serine zwitterion + hydrogen sulfide  (intracellular)
   Genes: CpCIP5297_1715

6. acetyl-CoA:L-serine O-acetyltransferase, EC 2.3.1.30
   CoA + O-acetyl-L-serine zwitterion ⇌ acetyl-CoA(4-) + L-serine  (intracellular)
   Genes: CpCIP5297_1716

7. Acetyl-CoA:L-homoserine O-acetyltransferase, EC 2.3.1.31
   CoA + O-acetyl-L-homoserine zwitterion ⇌ acetyl-CoA(4-) + L-homoserine zwitterion  (intracellular)
   Genes: CpCIP5297_0461

8. L-Homoserine:NAD+ oxidoreductase, EC 1.1.1.3
   H(+) + NADH(2-) + L-aspartate 4-semialdehyde ⇌ L-homoserine zwitterion + NAD(+)  (intracellular)
   Genes: CpCIP5297_0849

9. L-homoserine:NADP+ oxidoreductase, EC 1.1.1.3
   H(+) + L-aspartate 4-semialdehyde + NADPH ⇌ L-homoserine zwitterion + NADP(+)  (intracellular)
   Genes: CpCIP5297_0849

10. L-Aspartate-4-semialdehyde:NADP+ oxidoreductase (phosphorylating), EC 1.2.1.11
   H(+) + 4-phosphonato-L-aspartic acid(2-) + NADPH ⇌ L-aspartate 4-semialdehyde + NADP(+) + phosphate  (intracellular)
   Genes: CpCIP5297_0182

11. 3-Mercaptolactate:NAD+ oxidoreductase, EC 1.1.1.27
   H(+) + NADH(2-) + 3-mercaptopyruvate ⇌ NAD(+) + 3-Mercaptolactate  (intracellular)
   Genes: CpCIP5297_0309 or CpCIP5297_2020

12. L-Serine hydro-lyase, EC 4.3.1.17
   2-aminoacrylic acid + H2O ⇌ L-serine  (intracellular)
   Genes: CpCIP5297_0372 or CpCIP5297_1177

13. O-acetyl-L-homoserine acetate-lyase (L-homocysteine forming), EC 2.5.1.49
   H(+) + thioredoxin + trioxidosulfanidosulfate(1-) + O-acetyl-L-homoserine zwitterion ⇌ homocysteine zwitterion + thioredoxin disulfide + acetate + HSO(3)(-)  (intracellular)
   Genes: CpCIP5297_0468

14. S-Adenosyl-L-methionine:L-homocysteine S-methyltransferase, EC 2.1.1.-, 2.1.1.10
   H(+) + S-adenosyl-L-homocysteine + L-methionine zwitterion ⇌ homocysteine zwitterion + S-adenosyl-L-methionine  (intracellular)
   Genes: CpCIP5297_1066

15. ATP:L-methionine S-adenosyltransferase, EC 2.5.1.6
   H2O + ATP + L-methionine zwitterion ⇌ diphosphate(3-) + S-adenosyl-L-methionine + phosphate  (intracellular)
   Genes: CpCIP5297_1140

16. Trimethylaminoacetate:L-homosysteine S-methyltransferase, EC 2.1.1.5
   homocysteine zwitterion + betaine ⇌ N,N-dimethylglycine zwitterion + L-methionine zwitterion  (intracellular)
   Genes: CpCIP5297_1066

17. 5-Methyltetrahydropteroyltri-L-glutamate:L-homocysteine S-methyltransferase, EC 2.1.1.14
   homocysteine zwitterion + 5-methyltetrahydropteroyltri-L-glutamate(4-) ⇌ tetrahydropteroyltri-L-glutamate(4-) + L-methionine zwitterion  (intracellular)
   Genes: CpCIP5297_1066

18. 3-Mercaptopyruvate:cyanide sulfurtransferase, EC 2.8.1.2
   pyruvate + trioxidosulfanidosulfate(1-) ⇌ 3-mercaptopyruvate + HSO(3)(-)  (intracellular)
   Genes: CpCIP5297_0490 or CpCIP5297_1886

19. ATP:L-aspartate 4-phosphotransferase, EC 2.7.2.4
   ATP + L-aspartate(1-) ⇌ 4-phosphonato-L-aspartic acid(2-) + ADP  (intracellular)
   Genes: CpCIP5297_0179

Genes: CpCIP5297_0630, CpCIP5297_0179, CpCIP5297_0182, CpCIP5297_0849, CpCIP5297_1066, CpCIP5297_1140, CpCIP5297_0527, CpCIP5297_1715, CpCIP5297_1716, CpCIP5297_0372, CpCIP5297_1177, CpCIP5297_0490, CpCIP5297_1886, CpCIP5297_0309, CpCIP5297_2020, CpCIP5297_0461, CpCIP5297_0468